Glycine, serine, alanine, and threonine metabolism in Klebsiella pneumoniae subsp pneumoniae KPNIH12
Subsystem of AGORA2 Klebsiella pneumoniae subsp pneumoniae KPNIH12, a genome-scale metabolic model of Klebsiella pneumoniae subsp pneumoniae KPNIH12, version 2.01. It holds 28 reactions and 58 genes.
Reactions are grouped by the subsystem they have in other AGORA2 strains.

reaction | equation | compartment | EC | gene rule | PMID
ASPKi: aspartate kinase, irreversible | L-aspartate + ATP => 4-Phospho-L-aspartate + ADP | cytoplasm | - | 1128946.3.2327.peg or 1128946.3.3329.peg or 1128946.3.3589.peg | -
ASAD: aspartate-semialdehyde dehydrogenase | L-Aspartate 4-semialdehyde + NADP+ + phosphate <=> 4-Phospho-L-aspartate + H+ + NADPH | cytoplasm | 1.2.1.11 | 1128946.3.1871_2.peg or 1128946.3.3118_2.peg or 1128946.3.3692_2.peg | -
CHOLSH: Choline sulfate sulfohydrolase | Choline sulfate + H2O => Choline + H+ + sulfate | cytoplasm | 3.1.6.6 | KPNIH12_RS17810 | -
CHOLD: choline dehydrogenase | Choline + NAD+ => betaine aldehyde + H+ + NADH | cytoplasm | 1.1.1.-, 1.1.1.1 | KPNIH12_RS10375 or WP_004150827.1 or KPNIH12_RS02445 or WP_002886990.1 or WP_002901714.1 or WP_004151585.1 or KPNIH12_RS12115 or KPNIH12_RS04945 or KPNIH12_RS0127845 or WP_002901258.1 or KPNIH12_RS14420 or WP_004151427.1 or KPNIH12_RS15090 or WP_004151164.1 or WP_002904422.1 or KPNIH12_RS20890 | -
BETALDHx: betaine-aldehyde dehydrogenase | betaine aldehyde + H2O + NAD+ => glycine betaine + 2 H+ + NADH | cytoplasm | 1.2.1.8 | KPNIH12_RS10380 | -
BETALDHy: betaine-aldehyde dehydrogenase | betaine aldehyde + H2O + NADP+ => glycine betaine + 2 H+ + NADPH | cytoplasm | 1.2.1.8 | KPNIH12_RS10380 | -
CREADNH: Creatine amidinohydrolase | creatine + H2O <=> Sarcosine + Urea | cytoplasm | - | KPNIH12_RS24700 | -
HSDx: homoserine dehydrogenase (NADH) | L-homoserine + NAD+ <=> L-Aspartate 4-semialdehyde + H+ + NADH | cytoplasm | 1.1.1.3 | 1128946.3.2327_1.peg or 1128946.3.3589_1.peg | -
HSDy: homoserine dehydrogenase (NADPH) | L-homoserine + NADP+ <=> L-Aspartate 4-semialdehyde + H+ + NADPH | cytoplasm | 1.1.1.3 | 1128946.3.2327.peg or 1128946.3.3589.peg | -
HSK: homoserine kinase | ATP + L-homoserine => ADP + H+ + O-phosphonato-L-homoserine(2-) | cytoplasm | 2.7.1.39 | 1128946.3.2326_6.peg | -
THRS: Threonine Synthase | H2O + O-phosphonato-L-homoserine(2-) => phosphate + L-threonine | cytoplasm | 4.2.3.1 | 1128946.3.2325.peg | -
THRAi: Threonine aldolase | L-threonine => Acetaldehyde + Glycine | cytoplasm | - | 1128946.3.2902.peg | -
GCCa: glycine-cleavage complex | Glycine + H+ + Lipoylprotein => S-Aminomethyldihydrolipoylprotein + CO2 | cytoplasm | 1.4.4.2 | KPNIH12_RS20120 or WP_002909092.1 | -
GCCb: glycine cleavage complex | S-Aminomethyldihydrolipoylprotein + 5,6,7,8-Tetrahydrofolate => Dihydrolipolprotein + 5,10-Methylenetetrahydrofolate + Ammonium | cytoplasm | 2.1.2.10 | (KPNIH12_RS20115 and KPNIH12_RS20110) or WP_004152007.1 or KPNIH12_RS17850 | -
GCCc: glycine-cleavage complex | Dihydrolipolprotein + NAD+ => H+ + Lipoylprotein + NADH | cytoplasm | 1.8.1.4 | (KPNIH12_RS20115 and KPNIH12_RS20120) or (unknown gene and KPNIH12_RS20115 and unknown gene) or WP_004151782.1 | -
GLYATi: glycine C-acetyltransferase irreversible | Acetyl-CoA + Glycine => L-2-amino-3-oxobutanoic acid + CoA | cytoplasm | - | 1128946.3.4153_4.peg | -
THRD: L-threonine dehydrogenase | NAD+ + L-threonine => L-2-amino-3-oxobutanoic acid + H+ + NADH | cytoplasm | 1.1.1.103 | 1128946.3.4154.peg | -
THRD_L: L-Threonine Deaminase | L-threonine => 2-Oxobutanoate + Ammonium | cytoplasm | 4.3.1.19 | 1128946.3.5292_3.peg or 1128946.3.936_2.peg | -
OCSERAL: O-carbamoyl-L-serine ammonia-lyase (decarboxylating; pyruvate-forming) | H2O + H+ + O-Carbamoyl-L-serine <=> CO2 + 2 Ammonium + Pyruvate | cytoplasm | - | WP_002915259.1 or WP_004151445.1 | -
SPTc: serine-pyruvate aminotransferase | Pyruvate + L-serine <=> L-alanine + 3-hydroxypyruvate | cytoplasm | 2.6.1.51 | KPNIH12_RS09760 and KPNIH12_RS09760 | -
GLYD: glycerate dehydrogenase | H+ + 3-hydroxypyruvate + NADH <=> D-glycerate + NAD+ | cytoplasm | 1.1.1.29 | WP_002901726.1 or WP_002901726.1 | -
GLYDy: Glycerate dehydrogenase (NADP) | H+ + 3-hydroxypyruvate + NADPH <=> D-glycerate + NADP+ | cytoplasm | 1.1.1.79, 1.1.1.81 | WP_002901726.1 or WP_002901726.1 | -
PGCDr: 3-Phospho-D-glycerateNAD+ 2-oxidoreductase | 3-Phospho-D-glycerate + NAD+ <=> 3-phosphonatooxypyruvate(3-) + H+ + NADH | cytoplasm | 1.1.1.95 | 1128946.3.3503.peg or 1128946.3.3504.peg or 1128946.3.4441.peg or 1128946.3.558.peg | -
PSERT: Phosphoserine Transaminase | 3-phosphonatooxypyruvate(3-) + L-glutamate => 2-Oxoglutarate + O-Phospho-L-serine | cytoplasm | 2.6.1.52 | 1128946.3.2868_2.peg | -
PSP_L: Phosphoserine Phosphatase (L-Serine) | H2O + O-Phospho-L-serine => phosphate + L-serine | cytoplasm | 3.1.3.3 | 1128946.3.2343_4.peg or 1128946.3.4097_6.peg or 1128946.3.5389_4.peg | -
CYSTS2: L-Serine hydro-lyase (adding homocysteine) | Hydrogen sulfide + L-serine => L-cysteine + H2O | cytoplasm | - | KPNIH12_RS27185 or WP_004150913.1 | -
GHMT2: glycine hydroxymethyltransferase | L-serine + 5,6,7,8-Tetrahydrofolate => Glycine + H2O + 5,10-Methylenetetrahydrofolate | cytoplasm | - | 1128946.3.4088.peg | -
SERD_D: d_Serine deaminase | D-serine => Ammonium + Pyruvate | cytoplasm | 4.3.1.18 | KPNIH12_RS11000 or WP_002923300.1 | -